Glyoxylate and dicarboxylate metabolism in Staphylococcus aureus subsp aureus COL
Subsystem of AGORA2 Staphylococcus aureus subsp aureus COL, a genome-scale metabolic model of Staphylococcus aureus subsp aureus COL, version 2.01. It holds 7 reactions and 9 genes.

- Formate + NAD+ -> CO2 + NADH in the cytosol. Formate Dehydrogenase (EC 1.2.1.2), encoded by SACOL_RS12105 or SACOL_RS00825 or SACOL_RS11950.
- CO2 + glycolaldehyde -> H+ + 3-hydroxypyruvate in the cytosol. Glycoaldehyde:CO2 ligase (EC 4.1.1.40), no gene assigned.
- Oxidized ferredoxin + 2 L-glutamate <-> 2-Oxoglutarate + Reduced ferredoxin + L-glutamine in the cytosol. glu-L[c]:ferredoxin oxidoreductase (transaminating) (EC 1.4.7.1), encoded by 93062.4.2521_5.peg.
- glyoxylate + H2O + NAD+ -> 2 H+ + NADH + oxalate(2-) in the cytosol. Glyoxylate Oxidase, encoded by SACOL_RS10370 or SACOL_RS11060.
- glyoxylate + H+ + NADH -> glycolate + NAD+ in the cytosol. Glycolate dehydrogenase (NAD) (EC 1.1.1.26), encoded by (SACOL_RS12080 or SACOL_RS04780) and (SACOL_RS12080 or SACOL_RS04780).
- glyoxylate + H+ + NADPH -> glycolate + NADP+ in the cytosol. Glycolate Dehydrogenase (NADP) (EC 1.1.1.79), encoded by (SACOL_RS04780 or SACOL_RS12080) and (SACOL_RS12080 or SACOL_RS04780).
- 2-phosphonatoglycolate(3-) + H2O -> glycolate + phosphate in the cytosol. Phosphoglycolate Phosphatase (EC 3.1.3.18), encoded by SACOL_RS12165.